# Nucleotide metabolism - Akkermansia glycaniphila
KEGG pathway agl01232
Organism: Akkermansia glycaniphila (Prokaryotes > Bacteria > Verrucomicrobiota > Akkermansia)
Genes are placed on KEGG's reference pathway by orthology. The organism may not use every step.
Class: Pathway map

[Guanine ribonucleotide biosynthesis, IMP => GDP,GTP (module M00050, complete in this genome)]
1) IMP => Xanthosine 5'-phosphate. IMP + NAD+ + H2O <=> Xanthosine 5'-phosphate + NADH + H+ (R01130, EC 1.1.1.205). Catalysed by IMP dehydrogenase: PYTT_1507.
2) Xanthosine 5'-phosphate => GMP. ATP + Xanthosine 5'-phosphate + Ammonia <=> AMP + Diphosphate + GMP (R01230, EC 6.3.5.2). Catalysed by GMP synthase (glutamine-hydrolysing): PYTT_1508. Alternatively: ATP + Xanthosine 5'-phosphate + L-Glutamine + H2O <=> AMP + Diphosphate + GMP + L-Glutamate (R01231, EC 6.3.5.2). Catalysed by GMP synthase (glutamine-hydrolysing): PYTT_1508.
3) GMP <=> GDP. ATP + GMP <=> ADP + GDP (R00332, EC 2.7.4.8). Catalysed by guanylate kinase: PYTT_1795.
4) GDP <=> GTP. ATP + GDP <=> ADP + GTP (R00330, EC 2.7.4.6). Catalysed by nucleoside-diphosphate kinase: PYTT_1470.

[Pyrimidine ribonucleotide biosynthesis, UMP => UDP/UTP,CDP/CTP (module M00052, complete in this genome)]
1) UMP <=> UDP. ATP + UMP <=> ADP + UDP (R00158, EC 2.7.4.22). Catalysed by uridylate kinase: PYTT_0701.
2) UDP <=> UTP. ATP + UDP <=> ADP + UTP (R00156, EC 2.7.4.6). Catalysed by nucleoside-diphosphate kinase: PYTT_1470.
3) UTP => CTP. ATP + UTP + Ammonia <=> ADP + Orthophosphate + CTP (R00571, EC 6.3.4.2). Catalysed by CTP synthase: PYTT_0313. Alternatively: ATP + UTP + L-Glutamine + H2O <=> ADP + Orthophosphate + CTP + L-Glutamate (R00573, EC 6.3.4.2). Catalysed by CTP synthase: PYTT_0313.
4) CTP <=> CDP. ATP + CDP <=> ADP + CTP (R00570, EC 2.7.4.6). Catalysed by nucleoside-diphosphate kinase: PYTT_1470.

[Adenine ribonucleotide biosynthesis, IMP => ADP,ATP (module M00049, complete in this genome)]
1) IMP => N6-(1,2-Dicarboxyethyl)-AMP. GTP + IMP + L-Aspartate <=> GDP + Orthophosphate + N6-(1,2-Dicarboxyethyl)-AMP (R01135, EC 6.3.4.4). Catalysed by adenylosuccinate synthase: PYTT_1798.
2) N6-(1,2-Dicarboxyethyl)-AMP => AMP. N6-(1,2-Dicarboxyethyl)-AMP <=> Fumarate + AMP (R01083, EC 4.3.2.2). Catalysed by adenylosuccinate lyase: PYTT_1660.
3) AMP <=> ADP. ATP + AMP <=> 2 ADP (R00127, EC 2.7.4.3). Catalysed by adenylate kinase: PYTT_0923.
4) ADP <=> ATP. ATP + NDP <=> ADP + Nucleoside triphosphate (R00331, EC 2.7.4.6). Catalysed by nucleoside-diphosphate kinase: PYTT_1470.

[Deoxyribonucleotide biosynthesis, ADP/GDP/CDP/UDP => dATP/dGTP/dCTP/dUTP (module M00053, partly present)]
1) ADP => dADP. dADP + Thioredoxin disulfide + H2O <=> Thioredoxin + ADP (R02017, EC 1.17.4.1). Catalysed by ribonucleoside-diphosphate reductase alpha chain: PYTT_2117.
2) dADP <=> dATP. ATP + dADP <=> ADP + dATP (R01137, EC 2.7.4.6). Catalysed by nucleoside-diphosphate kinase: PYTT_1470.
3) New starting compound: GDP => dGDP. dGDP + Thioredoxin disulfide + H2O <=> GDP + Thioredoxin (R02019, EC 1.17.4.1). Catalysed by ribonucleoside-diphosphate reductase alpha chain: PYTT_2117.
4) dGDP <=> dGTP. ATP + dGDP <=> ADP + dGTP (R01857, EC 2.7.4.6). Catalysed by nucleoside-diphosphate kinase: PYTT_1470.
5) New starting compound: CDP => dCDP. dCDP + Thioredoxin disulfide + H2O <=> Thioredoxin + CDP (R02024, EC 1.17.4.1). Catalysed by ribonucleoside-diphosphate reductase alpha chain: PYTT_2117.
6) dCDP <=> dCTP. ATP + dCDP <=> ADP + dCTP (R02326, EC 2.7.4.6). Catalysed by nucleoside-diphosphate kinase: PYTT_1470.
7) New starting compound: UDP <=> dUDP. dUDP + Thioredoxin disulfide + H2O <=> Thioredoxin + UDP (R02018, EC 1.17.4.1). Catalysed by ribonucleoside-diphosphate reductase alpha chain: PYTT_2117.
8) dUDP <=> dUTP. ATP + dUDP <=> ADP + dUTP (R02331, EC 2.7.4.6). Catalysed by nucleoside-diphosphate kinase: PYTT_1470.

[Pyrimidine deoxyribonucleotide biosynthesis, UDP => dTTP (module M00938, partly present)]
1) UDP <=> dUDP. Reaction R02018 (PYTT_2117), as in step 7 of module M00053.
2) dUDP <=> dUTP. Reaction R02331 (PYTT_1470), as in step 8 of module M00053.
3) dUTP => dUMP. Reaction R02100. No gene is listed for this step.
4) dUMP => dTMP. dUMP + 5,10-Methylenetetrahydrofolate <=> Dihydrofolate + dTMP (R02101, EC 2.1.1.45). Catalysed by thymidylate synthase: PYTT_1724.
5) dTMP => dTDP. ATP + dTMP <=> ADP + dTDP (R02094, EC 2.7.4.9). Catalysed by dTMP kinase: PYTT_2579.
6) dTDP <=> dTTP. ATP + dTDP <=> ADP + dTTP (R02093, EC 2.7.4.6). Catalysed by nucleoside-diphosphate kinase: PYTT_1470.

[Further reactions]
Adenosine => Inosine. Adenosine + H2O <=> Inosine + Ammonia (R01560, EC 3.5.4.4). Catalysed by purine-nucleoside/S-methyl-5'-thioadenosine phosphorylase / adenosine deaminase: PYTT_0189.
Inosine <=> Hypoxanthine. Inosine + Orthophosphate <=> Hypoxanthine + alpha-D-Ribose 1-phosphate (R01863, EC 2.4.2.1). Catalysed by purine-nucleoside/S-methyl-5'-thioadenosine phosphorylase / adenosine deaminase: PYTT_0189.
Guanosine <=> Guanine. Guanosine + Orthophosphate <=> Guanine + alpha-D-Ribose 1-phosphate (R02147, EC 2.4.2.1). Catalysed by purine-nucleoside/S-methyl-5'-thioadenosine phosphorylase / adenosine deaminase: PYTT_0189.
Hypoxanthine => IMP. IMP + Diphosphate <=> Hypoxanthine + 5-Phospho-alpha-D-ribose 1-diphosphate (R01132, EC 2.4.2.8). Catalysed by hypoxanthine phosphoribosyltransferase: PYTT_1663.
Guanine => GMP. GMP + Diphosphate <=> Guanine + 5-Phospho-alpha-D-ribose 1-diphosphate (R01229, EC 2.4.2.8). Catalysed by hypoxanthine phosphoribosyltransferase: PYTT_1663.
dGMP <=> dGDP. ATP + dGMP <=> ADP + dGDP (R02090, EC 2.7.4.8). Catalysed by guanylate kinase: PYTT_1795.
Uracil => UMP. UMP + Diphosphate <=> Uracil + 5-Phospho-alpha-D-ribose 1-diphosphate (R00966, EC 2.4.2.9). Catalysed by pyrimidine operon attenuation protein / uracil phosphoribosyltransferase: PYTT_0443.
CMP <=> CDP. ATP + CMP <=> ADP + CDP (R00512, EC 2.7.4.25). Catalysed by CMP/dCMP kinase: PYTT_2345.
dCMP => dUMP. dCMP + H2O <=> dUMP + Ammonia (R01663, EC 3.5.4.12). Catalysed by dCMP deaminase: PYTT_2247.
dUMP => dUDP. ATP + dUMP <=> ADP + dUDP (R02098, EC 2.7.4.9). Catalysed by dTMP kinase: PYTT_2579.
dCMP <=> dCDP. ATP + dCMP <=> ADP + dCDP (R01665, EC 2.7.4.25). Catalysed by CMP/dCMP kinase: PYTT_2345.
dTTP => dTMP. dTTP + H2O <=> dTMP + Diphosphate (R11323, EC 3.6.1.9, 3.6.1.-). Catalysed by nucleoside triphosphate diphosphatase: PYTT_0370; nucleoside triphosphate pyrophosphatase: PYTT_1998.
Adenosine <=> Adenine. Adenosine + Orthophosphate <=> Adenine + alpha-D-Ribose 1-phosphate (R01561, EC 2.4.2.1). Catalysed by purine-nucleoside/S-methyl-5'-thioadenosine phosphorylase / adenosine deaminase: PYTT_0189.
Xanthine => Xanthosine 5'-phosphate. Xanthosine 5'-phosphate + Diphosphate <=> Xanthine + 5-Phospho-alpha-D-ribose 1-diphosphate (R02142, EC 2.4.2.8). Catalysed by hypoxanthine phosphoribosyltransferase: PYTT_1663.
ATP => AMP. ATP + H2O <=> AMP + Diphosphate (R00087, EC 3.6.1.9). Catalysed by nucleoside triphosphate diphosphatase: PYTT_0370.
ATP => dATP. ATP + Formate <=> dATP + CO2 + H2O (R11634, EC 1.1.98.6). Catalysed by ribonucleoside-triphosphate reductase (formate): PYTT_1442.
GTP => GMP. GTP + H2O <=> GMP + Diphosphate (R00426, EC 3.6.1.9). Catalysed by nucleoside triphosphate diphosphatase: PYTT_0370.
GTP => dGTP. GTP + Formate <=> dGTP + CO2 + H2O (R11633, EC 1.1.98.6). Catalysed by ribonucleoside-triphosphate reductase (formate): PYTT_1442.
UTP => UMP. UTP + H2O <=> UMP + Diphosphate (R00662, EC 3.6.1.9, 3.6.1.-). Catalysed by nucleoside triphosphate diphosphatase: PYTT_0370; nucleoside triphosphate pyrophosphatase: PYTT_1998.
UTP => dUTP. UTP + Formate <=> dUTP + CO2 + H2O (R11635, EC 1.1.98.6). Catalysed by ribonucleoside-triphosphate reductase (formate): PYTT_1442.
CTP => CMP. CTP + H2O <=> CMP + Diphosphate (R00515, EC 3.6.1.9, 3.6.1.-). Catalysed by nucleoside triphosphate diphosphatase: PYTT_0370; nucleoside triphosphate pyrophosphatase: PYTT_1998.
CTP => dCTP. CTP + Formate <=> dCTP + CO2 + H2O (R11636, EC 1.1.98.6). Catalysed by ribonucleoside-triphosphate reductase (formate): PYTT_1442.
XTP => Xanthosine 5'-phosphate. XTP + H2O <=> Xanthosine 5'-phosphate + Diphosphate (R02720, EC 3.6.1.66). Catalysed by XTP/dITP diphosphohydrolase: PYTT_1322.
dIDP <=> dITP. ATP + dIDP <=> ADP + dITP (R03530, EC 2.7.4.6). Catalysed by nucleoside-diphosphate kinase: PYTT_1470.
dITP => 2'-Deoxyinosine 5'-phosphate. dITP + H2O <=> 2'-Deoxyinosine 5'-phosphate + Diphosphate (R03531, EC 3.6.1.66). Catalysed by XTP/dITP diphosphohydrolase: PYTT_1322.
IDP <=> ITP. ATP + IDP <=> ADP + ITP (R00722, EC 2.7.4.6). Catalysed by nucleoside-diphosphate kinase: PYTT_1470.
dAMP <=> dADP. ATP + dAMP <=> ADP + dADP (R01547, EC 2.7.4.3). Catalysed by adenylate kinase: PYTT_0923.

[Modules complete in this genome]
Adenine ribonucleotide biosynthesis, IMP => ADP,ATP (M00049)
Guanine ribonucleotide biosynthesis, IMP => GDP,GTP (M00050)
Pyrimidine ribonucleotide biosynthesis, UMP => UDP/UTP,CDP/CTP (M00052)
